One subsystem of 115711.10 (emmamglass/Bacterial_Pathogens_GENRE_Database), a genome-scale metabolic model of Chlamydia pneumoniae AR39: 10 reactions and 6 genes.
The model file names no subsystems; reactions are grouped by the subsystem or pathway that their identifiers have in BiGG, VMH, KEGG or MetaCyc, so a group may be only a fragment of its pathway.
Identifiers like cpn:CPn0740 are KEGG genes, often of other species, which seem to stand in for this genome's matching genes.

- L-Tyrosine + 2-Oxoglutarate ⇌ p-hydroxyphenylpyruvate + L-Glutamate in the cytosol. Tyrosine Transaminase (EC 2.6.1.1, 2.6.1.5, 2.6.1.57), encoded by cpn:CPn0740.
- 2-Polyprenylphenol + CO2 ⇌ 4-Hydroxy-3-polyprenylbenzoate + H+ in the cytosol. 4-hydroxy-3-polyprenylbenzoate carboxy-lyase (EC 4.1.1.-), encoded by cpn:CPn0264.
- Polyprenyl diphosphate + 4-Hydroxybenzoate ⇌ PPi + H+ + 4-Hydroxy-3-polyprenylbenzoate in the cytosol. Polyisopentenylpyrolinate:4-hydroxybenzoate nonaprenyltransferase (EC 2.5.1.-, 2.5.1.39), encoded by cpn:CPn0265.
- 2-Polyprenyl-6-methoxy-1,4-benzoquinone + S-Adenosyl-L-methionine ⇌ 2-Polyprenyl-3-methyl-6-methoxy-1,4-benzoquinone + S-Adenosyl-homocysteine + H+ in the cytosol. R08774 (EC 2.1.1.201), encoded by cpj:ubiE.
- 2dmmq7 + S-Adenosyl-L-methionine ⇌ mql7 + S-Adenosyl-homocysteine + H+ in the cytosol. S-Adenosyl-L-Methione:Demethylmenaquinone Methyltransferase (EC 2.1.1.163), encoded by cpj:ubiE.
- Demethylmenaquinol + S-Adenosyl-L-methionine ⇌ Menaquinol + S-Adenosyl-homocysteine + H+ in the cytosol. S-adenosyl-L-methione:demethylmenaquinol methyltransferase (EC 2.1.1.163), encoded by cpj:ubiE.
- 2-Octaprenyl-6-methoxy-1,4-benzoquinone + S-Adenosyl-L-methionine → 2-Octaprenyl-3-methyl-6-methoxy-1,4-benzoquinone + S-Adenosyl-homocysteine + H+ in the cytosol. rxn03397_c (EC 2.1.1.201), encoded by cpj:ubiE.
- Demethylphylloquinone + S-Adenosyl-L-methionine → Vitamin K1 + S-Adenosyl-homocysteine + H+ in the cytosol. rxn04674 (EC 2.1.1.163), encoded by cpj:ubiE.
- Dehypoxanthine futalosine → Cyclic de-hypoxanthine futalosine + 2 H+ in the cytosol. R08588 (EC 1.21.-.-), encoded by cpn:CPn0911 or dku:Desku_1548.
- Farnesylfarnesylgeraniol + 4-Hydroxybenzoate → PPi + H+ + 3-Octaprenyl-4-hydroxybenzoate in the cytosol. All-Trans-Octaprenyl-Diphosphate:4-Hydroxybenzoate 3-Octaprenyltransferase (EC 2.5.1.-, 2.5.1.39), encoded by cpn:CPn0265.

Subsystem: Ubiquinone and other terpenoid-quinone biosynthesis